Cardiolipin Biosynthesis CL(i-13:0/18:2(9Z,11Z)/i-19:0/a-17:0) (SMP0055175, PW056083)

Organism: Homo sapiens
Category: Disease

Description:
Cardiolipin (CL) is an important component of the inner mitochondrial membrane where it constitutes about 20% of the total lipid composition. It is essential for the optimal function of numerous enzymes that are involved in mitochondrial energy metabolism. (Wikipedia) Cardiolipin biosynthesis occurs mainly in the mitochondria, but there also exists an alternative synthesis route for CDP-diacylglycerol that takes place in the endoplasmic reticulum. This second route may supplement this pathway. All membrane-localized enzymes are coloured dark green in the image. First, dihydroxyacetone phosphate (or glycerone phosphate) from glycolysis is used by the cytosolic enzyme glycerol-3-phosphate dehydrogenase [NAD(+)] to synthesize sn-glycerol 3-phosphate. Second, the mitochondrial outer membrane enzyme glycerol-3-phosphate acyltransferase esterifies an acyl-group to the sn-1 position of sn-glycerol 3-phosphate to form 1-acyl-sn-glycerol 3-phosphate (lysophosphatidic acid or LPA). Third, the enzyme 1-acyl-sn-glycerol-3-phosphate acyltransferase converts LPA into phosphatidic acid (PA or 1,2-diacyl-sn-glycerol 3-phosphate) by esterifying an acyl-group to the sn-2 position of the glycerol backbone. PA is then transferred to the inner mitochondrial membrane to continue cardiolipin synthesis. Fourth, magnesium-dependent phosphatidate cytidylyltransferase catalyzes the conversion of PA into CDP-diacylglycerol. Fifth, CDP-diacylglycerol--glycerol-3-phosphate 3-phosphatidyltransferase synthesizes phosphatidylglycerophosphate (PGP). Sixth, phosphatidylglycerophosphatase and protein-tyrosine phosphatase dephosphorylates PGP to form phosphatidylglycerol (PG). Last, cardiolipin synthase catalyzes the synthesis of cardiolipin by transferring a phosphatidyl group from a second CDP-diacylglycerol to PG. It requires a divalent metal cation cofactor. Newly synthesized cardiolipins undergo remodeling, a process carried out by the enzyme tafazzin. A mutated tafazzin gene disrupts this post-synthetic remodeling and causes Barth syndrome (BTHS), an X-linked human disease (PMID: 16973164). BTHS patients seem to lack acyl specificity and consequently, many potential cardiolipin species can exist (PMID: 16226238).

Steps:
1. NADH + Dihydroxyacetone phosphate + Hydrogen Ion => NAD + Glycerol 3-phosphate; catalyst: Glycerol-3-phosphate dehydrogenase [NAD(+)], cytoplasmic (GPD1)
2. Isotridecanoyl-CoA + Glycerol 3-phosphate => Coenzyme A + LPA(i-13:0/0:0); catalyst: Glycerol-3-phosphate acyltransferase 1, mitochondrial (GPAM)
3. LPA(i-13:0/0:0) + (9Z,11Z)-Octadecadienoyl-CoA => PA(i-13:0/18:2(9Z,11Z)) + Coenzyme A; catalyst: 1-acyl-sn-glycerol-3-phosphate acyltransferase epsilon (AGPAT5)
4. PA(i-13:0/18:2(9Z,11Z)) + Cytidine triphosphate => CDP-DG(i-13:0/18:2(9Z,11Z)) + Pyrophosphate; catalyst: Phosphatidate cytidylyltransferase 2 (CDS2); EC 2.7.7.41
5. CDP-DG(i-13:0/18:2(9Z,11Z)) + Glycerol 3-phosphate => Cytidine monophosphate + PGP(i-13:0/18:2(9Z,11Z)); catalyst: CDP-diacylglycerol--glycerol-3-phosphate 3-phosphatidyltransferase, mitochondrial (PGS1); EC 2.7.8.5
6. Water + PGP(i-13:0/18:2(9Z,11Z)) => PG(i-13:0/18:2(9Z,11Z)) + Phosphate; catalyst: Phosphatidylglycerophosphatase and protein-tyrosine phosphatase 1 (PTPMT1)
7. PG(i-13:0/18:2(9Z,11Z)) + CDP-DG(i-19:0/a-17:0) => Cytidine monophosphate + CL(i-13:0/18:2(9Z,11Z)/i-19:0/a-17:0); catalyst: Cardiolipin synthase (CRLS1)

Linked pathways:
Glycolysis via Dihydroxyacetone phosphate

Proteins:
Phosphatidate cytidylyltransferase 2 (CDS2, O95674); Cardiolipin synthase (CRLS1, Q9UJA2); CDP-diacylglycerol--glycerol-3-phosphate 3-phosphatidyltransferase, mitochondrial (PGS1, Q32NB8); Glycerol-3-phosphate acyltransferase 1, mitochondrial (GPAM, Q9HCL2); Glycerol-3-phosphate dehydrogenase [NAD(+)], cytoplasmic (GPD1, P21695); Phosphatidylglycerophosphatase and protein-tyrosine phosphatase 1 (PTPMT1, Q8WUK0); 1-acyl-sn-glycerol-3-phosphate acyltransferase epsilon (AGPAT5, Q9NUQ2)

Metabolites:
(9Z,11Z)-Octadecadienoyl-CoA; CDP-DG(i-13:0/18:2(9Z,11Z)); CDP-DG(i-19:0/a-17:0); CL(i-13:0/18:2(9Z,11Z)/i-19:0/a-17:0); Coenzyme A; Cytidine monophosphate; Cytidine triphosphate; Dihydroxyacetone phosphate; Glycerol 3-phosphate; Hydrogen Ion; Isotridecanoyl-CoA; LPA(i-13:0/0:0); NAD; NADH; PA(i-13:0/18:2(9Z,11Z)); PG(i-13:0/18:2(9Z,11Z)); PGP(i-13:0/18:2(9Z,11Z)); Phosphate; Pyrophosphate; Water

References:
PMID 16678169, PMID 21173190, PMID 22409430, PMID 18238778, PMID 16460752, PMID 24549054, PMID 7772607, PMID 14702039, PMID 17974005